One subsystem of EMBL GEMs Clostridium botulinum B str Eklund 17B NRP, a genome-scale metabolic model of Clostridium botulinum B str Eklund 17B NRP: 13 reactions and 13 genes.
The model file names no subsystems; reactions are grouped by the subsystem or pathway that their identifiers have in BiGG, VMH, KEGG or MetaCyc, so a group may be only a fragment of its pathway.

1. Alanyl aminopeptidase (cys-gly), EC 3.4.13.18
   Cys-Gly + H2O => L-Cysteine + Glycine  (cytosol)
   Genes: WP_012424373.1 or WP_012425715.1

2. Cysteine synthase  Thiosulfate, EC 2.5.1.47, 2.5.1.49, 4.2.99.8
   O-Acetyl-L-serine + Reduced thioredoxin + Thiosulfate <=> Acetate + L-Cysteine + H+ + Sulfite + Oxidized thioredoxin  (cytosol)
   Genes: WP_012425238.1

3. Cysteine Desulfhydrase, EC 4.4.1.8
   L-Cysteine + H2O => Hydrogen sulfide + Ammonium + Pyruvate  (cytosol)
   Genes: WP_012425307.1

4. Cysteine synthase, EC 2.5.1.65
   O-Acetyl-L-serine + Hydrogen sulfide => Acetate + L-Cysteine + H+  (cytosol)
   Genes: WP_012424932.1 or WP_012425196.1 or WP_012425238.1

5. Cysteine desulfurase
   L-Cysteine => L-Alanine + Sulfur  (cytosol)
   Genes: WP_012424373.1

6. Cysteine synthase, EC 2.5.1.47, 2.5.1.65
   O-Acetyl-L-serine + Hydrogen sulfide => Acetate + L-Cysteine  (cytosol)
   Genes: WP_012425238.1

7. Sulfate adenyltransferase, EC 2.7.7.4
   ATP + GTP + H2O + Sulfate => Adenosine 5'-phosphosulfate + GDP + Phosphate + Diphosphate  (cytosol)
   Genes: WP_012424099.1

8. Adenylyl-sulfate kinase, EC 2.7.1.25
   Adenosine 5'-phosphosulfate + ATP => ADP + H+ + 3'-Phosphoadenylyl sulfate  (cytosol)

9. Phosphoadenylyl-sulfate reductase (thioredoxin), EC 1.8.4.8
   3'-Phosphoadenylyl sulfate + Reduced thioredoxin => 2 H+ + Adenosine 3',5'-bisphosphate + Sulfite + Oxidized thioredoxin  (cytosol)
   Genes: WP_012422815.1 or WP_012423704.1

10. 3',5'-bisphosphate nucleotidase, EC 3.1.3.7
   H2O + Adenosine 3',5'-bisphosphate => AMP + Phosphate  (cytosol)
   Genes: WP_012424351.1

11. Phosphoadenylyl-sulfate reductase (glutaredoxin), EC 1.8.4.8
   Glutaredoxin (reduced) + 3'-Phosphoadenylyl sulfate => Glutaredoxin (oxidized) + 2 H+ + Adenosine 3',5'-bisphosphate + Sulfite  (cytosol)
   Genes: WP_012422600.1

12. Serine O-acetyltransferase, EC 2.3.1.30
   Acetyl-CoA + L-Serine <=> O-Acetyl-L-serine + CoA  (cytosol)
   Genes: WP_012422901.1

13. O-acetyl-L-serine sulfhydrylase, EC 2.5.1.47
   O-Acetyl-L-serine + Thiosulfate => Acetate + S-Sulfo-L-cysteine  (cytosol)
   Genes: WP_012424666.1 or WP_012425238.1

Subsystem: Cysteine Metabolism